Reactions with no subsystem in Limosilactobacillus reuteri (part 2 of 2)
Subsystem of Lactobacillus reuteri strain 111f (Tjmoutinho/Lactobacillus), a genome-scale metabolic model of Limosilactobacillus reuteri. It holds 279 reactions and 202 genes.

140. beta-D-fructose-2,6-bisphosphate 2-phosphohydrolase, EC 3.1.3.46
   H2O + D-Fructose 2,6-bisphosphate ⇌ Phosphate + 2 H+ + D-fructose-6-phosphate  (cytosol)
   Genes: 1598_._334_._peg_._1075

141. Maltodextrin glucosidase (maltoheptaose)
   H2O + Maltoheptaose ⇌ D-Glucose + Maltohexaose  (cytosol)
   Genes: 1598_._334_._peg_._592

142. Gal-beta1->3GalNAc-beta1->4Gal-beta1->4Glc-beta1->1'Cer galactohydrolase, EC 3.2.1.23
   H2O + GA1 ⇌ Galactose + GA2  (cytosol)
   Genes: 1598_._334_._peg_._1389

143. ATP:nucleoside-phosphate phosphotransferase, EC 2.7.4.4
   ATP + Nucleoside phosphate ⇌ ADP + NDP  (cytosol)
   Genes: 1598_._334_._peg_._1479 or 1598_._334_._peg_._1868

144. myristoyl-lipoteichoic acid synthesis (n=24), unlinked, D-alanine substituted
   24 ATP + 24 D-Alanine + Myristoyllipoteichoic acid (n=24), linked, unsubstituted → 24 PPi + 24 AMP + 50 H+ + Myristoyllipoteichoic acid (n=24), linked, D-alanine substituted  (cytosol)
   Genes: 1598_._334_._peg_._1803

145. L-Serine hydro-lyase (adding homocysteine), EC 4.2.1.22
   L-Serine + Homocysteine ⇌ H2O + Cystathionine  (cytosol)
   Genes: 1598_._334_._peg_._1191 or 1598_._334_._peg_._1191

146. diacylglycerol kinase (n-C14:1), EC 2.7.1.107
   ATP + 1,2-Diacyl-sn-glycerol ditetradec-7-enoyl ⇌ ADP + 1,2-ditetradec-7-enoyl-sn-glycerol 3-phosphate  (cytosol)
   Genes: 1598_._334_._peg_._687

147. CDP-diacylglycerol synthetase (n-C14:1), EC 2.7.7.41
   CTP + 1,2-ditetradec-7-enoyl-sn-glycerol 3-phosphate ⇌ PPi + H+ + CDP-1,2-ditetradec-7-enoylglycerol  (cytosol)
   Genes: 1598_._334_._peg_._350

148. O3-acetyl-L-serine:thiosulfate 2-amino-2-carboxyethyltransferase (reducing, L-cysteine-forming), EC 2.5.1.47, 2.5.1.49
   H2S2O3 + O-Acetyl-L-serine + trdrd → Acetate + H+ + Sulfite + L-Cysteine + trdox  (cytosol)
   Genes: 1598_._334_._peg_._2069

149. quinone reductase, EC 1.6.5.2, 1.6.5.3
   NADH + H+ + 2-Demethylmenaquinone 8 → NAD + 2-Demethylmenaquinol 8  (cytosol)
   Genes: 1598_._334_._peg_._1917

150. rxn03185, EC 2.4.99.8
   CMP-N-acetylneuraminate + GD1a ⇌ CMP + H+ + GT1b  (cytosol)
   Genes: 1598_._334_._peg_._1474

151. rxn02687, EC 1.1.1.379, 1.2.1.-
   NAD + (R)-Mandelate ⇌ NADH + H+ + Benzoylformate  (cytosol)
   Genes: 1598_._334_._peg_._287

152. 2-Aryl-2-methylmalonate carboxy-lyase, EC 4.1.1.76
   H+ + 2-Aryl-2-methylmalonate ⇌ CO2 + 2-Arylpropionate  (cytosol)
   Genes: 1598_._334_._peg_._1932

153. ATP:sedoheptulose 1-phosphotransferase, EC 2.7.1.3
   ATP + Volemulose ⇌ ADP + Sedoheptulose 1-phosphate  (cytosol)
   Genes: 1598_._334_._peg_._1886

154. reduced-riboflavin:NAD+ oxidoreductase, EC 1.5.1.30, 1.5.1.41
   NADH + 2 H+ + Riboflavin ⇌ NAD + Reduced riboflavin  (cytosol)
   Genes: 1598_._334_._peg_._1471

155. 2-Acetolactate carboxy-lyase, EC 4.1.1.5
   H+ + ALCTT → CO2 + ACTN  (cytosol)
   Genes: 1598_._334_._peg_._2000

156. NAD kinase (dTTP), EC 2.7.1.23
   NAD + TTP ⇌ NADP + H+ + dTDP  (cytosol)
   Genes: 1598_._334_._peg_._1582

157. methionyl aminopeptidase
   H2O + gly-pro-L → Glycine + L-Proline  (cytosol)
   Genes: 1598_._334_._peg_._78 or 1598_._334_._peg_._1467

158. lactate oxidation, EC 1.1.2.3
   L-Lactate + Ubiquinone-8 → Pyruvate + Ubiquinol-8  (cytosol)
   Genes: 1598_._334_._peg_._1589 or 1598_._334_._peg_._422 or 1598_._334_._peg_._667 or 1598_._334_._peg_._708 or 1598_._334_._peg_._777 or 1598_._334_._peg_._87

159. 2-Acetolactate pyruvate-lyase (carboxylating), EC 2.2.1.6
   TPP + ALCTT ⇌ Pyruvate + 2-Hydroxyethyl-ThPP  (cytosol)
   Genes: 1598_._334_._peg_._2001

160. isopentadecanoyl-Diacylglycerol kinase, EC 2.7.1.107
   ATP + 1,2-Diisopentadecanoyl-sn-glycerol ⇌ ADP + 1,2-diisopentadecanoyl-sn-glycerol 3-phosphate  (cytosol)
   Genes: 1598_._334_._peg_._687

161. isopentadecanoyl-phosphatidate cytidylyltransferase, EC 2.7.7.41
   CTP + 1,2-diisopentadecanoyl-sn-glycerol 3-phosphate ⇌ PPi + H+ + CDP-1,2-diisopentadecanoylglycerol  (cytosol)
   Genes: 1598_._334_._peg_._350

162. Biuret amidohydrolase, EC 3.5.1.84
   H2O + H+ + Biuret ⇌ CO2 + NH3 + Urea  (cytosol)
   Genes: 1598_._334_._peg_._296 or 1598_._334_._peg_._948

163. diacylglycerol kinase (n-C18:1), EC 2.7.1.107
   ATP + 1,2-Diacyl-sn-glycerol dioctadec-11-enoyl ⇌ ADP + 1,2-dioctadec-11-enoyl-sn-glycerol 3-phosphate  (cytosol)
   Genes: 1598_._334_._peg_._687

164. CDP-diacylglycerol synthetase (n-C18:1), EC 2.7.7.41
   CTP + 1,2-dioctadec-11-enoyl-sn-glycerol 3-phosphate ⇌ PPi + H+ + CDP-1,2-dioctadec-11-enoylglycerol  (cytosol)
   Genes: 1598_._334_._peg_._350

165. diacylglycerol kinase (n-C16:0), EC 2.7.1.107
   ATP + 1,2-Diacyl-sn-glycerol dihexadecanoyl ⇌ ADP + 1,2-dihexadecanoyl-sn-glycerol 3-phosphate  (cytosol)
   Genes: 1598_._334_._peg_._687

166. CDP-diacylglycerol synthetase (n-C16:0), EC 2.7.7.41
   CTP + 1,2-dihexadecanoyl-sn-glycerol 3-phosphate ⇌ PPi + H+ + CDP-1,2-dihexadecanoylglycerol  (cytosol)
   Genes: 1598_._334_._peg_._350

167. isopentadecanoyl-lipoteichoic acid synthesis (n=24), unlinked, D-alanine substituted
   24 ATP + 24 D-Alanine + Isopentadecanoyllipoteichoic acid (n=24), linked, unsubstituted → 24 PPi + 24 AMP + 48 H+ + Isopentadecanoyllipoteichoic acid (n=24), linked, D-alanine substituted  (cytosol)
   Genes: 1598_._334_._peg_._1803

168. 14-methyl-trans-pentadec-2-enoyl-ACP:NAD+ oxidoreductase (A-specific), EC 1.3.1.0
   NADH + H+ + 14-methyl-trans-pentadec-2-enoyl-ACP → NAD + 14-methyl-pentadecanoyl-ACP  (cytosol)
   Genes: 1598_._334_._peg_._845 or 1598_._334_._peg_._846

169. Undecaprenyl-diphospho-N-acetylmuramoyl-(N-acetylglucosamine)-, EC 6.3.1.2
   ATP + NH3 + Undecaprenyl-diphospho-N-acetylmuramoyl-(N-acetylglucosamine)-L-alanyl-D-glutamyl-L-lysyl-D-alanyl-D-alanine → ADP + Phosphate + H+ + Undecaprenyl-diphospho-N-acetylmuramoyl-(N-acetylglucosamine)-L-alanyl-D-glutaminyl-L-lysyl-D-alanyl-D-alanine  (cytosol)
   Genes: 1598_._334_._peg_._926

170. 10-methyl-trans-undec-2-enoyl-ACP:NAD+ oxidoreductase (A-specific), EC 1.3.1.0
   NADH + H+ + 10-methyl-trans-undec-2-enoyl-ACP → NAD + 10-methyl-undecanoyl-ACP  (cytosol)
   Genes: 1598_._334_._peg_._845 or 1598_._334_._peg_._846

171. 10-methyl-undecanoyl-ACP:malonyl-[acyl-carrier-protein] C-acyltransferase (decarboxylating), EC 2.3.1.0
   Malonyl-acyl-carrierprotein- + 10-methyl-undecanoyl-ACP → CO2 + ACP + 12-methyl-3-oxo-tridecanoyl-ACP  (cytosol)
   Genes: (1598_._334_._peg_._857 or 1598_._334_._peg_._858) and 1598_._334_._peg_._853

172. 6-methyl-trans-hept-2-enoyl-ACP:NAD+ oxidoreductase (A-specific), EC 1.3.1.0
   NADH + H+ + 6-methyl-trans-hept-2-enoyl-ACP → NAD + 6-methyl-heptanoyl-ACP  (cytosol)
   Genes: 1598_._334_._peg_._845 or 1598_._334_._peg_._846

173. 6-methyl-heptanoyl-ACP:malonyl-[acyl-carrier-protein] C-acyltransferase (decarboxylating), EC 2.3.1.0
   Malonyl-acyl-carrierprotein- + 6-methyl-heptanoyl-ACP → CO2 + ACP + 8-methyl-3-oxo-nonanoyl-ACP  (cytosol)
   Genes: (1598_._334_._peg_._857 or 1598_._334_._peg_._858) and 1598_._334_._peg_._853

174. guanylate kinase (GMP:dATP)
   H+ + dATP + GMP ⇌ GDP + dADP  (cytosol)
   Genes: 1598_._334_._peg_._1479 or 1598_._334_._peg_._1868

175. rxn03282, EC 1.1.1.1
   NAD + 5beta-Cholestane-3alpha,7alpha,26-triol ⇌ NADH + H+ + 3alpha,7alpha-Dihydroxy-5beta-cholestan-26-al  (cytosol)
   Genes: 1598_._334_._peg_._1242 or 1598_._334_._peg_._2200 or 1598_._334_._peg_._2239 or 1598_._334_._peg_._430

176. Isomaltose 6-alpha-D-glucanohydrolase, EC 3.2.1.10
   H2O + Brachiose → 2 D-Glucose  (cytosol)
   Genes: 1598_._334_._peg_._592

177. RNA transcription
   → RNA transcription  (cytosol)
   Genes: 1598_._334_._peg_._1113 and 1598_._334_._peg_._1496 and 1598_._334_._peg_._1537 and 1598_._334_._peg_._1538 and 1598_._334_._peg_._1558 and 1598_._334_._peg_._2243 and 1598_._334_._peg_._2244 and 1598_._334_._peg_._355 and 1598_._334_._peg_._681

178. 3-Phospho-D-erythronate hydro-lyase, EC 4.2.1.11
   3-Phospho-D-erythronate ⇌ H2O + Phosphoenol-4-deoxy-3-tetrulosonate  (cytosol)
   Genes: 1598_._334_._peg_._529

179. N-Methylhexanamide amidohydrolase, EC 3.5.1.39
   H2O + N-Methylhexanamide ⇌ Methanamine + Hexanoate  (cytosol)
   Genes: 1598_._334_._peg_._15

180. alpha-D-Hexose 1-phosphate 1,6-phosphomutase, EC 5.4.2.2
   alpha-D-Hexose 1-phosphate ⇌ alpha-D-Hexose 6-phosphate  (cytosol)
   Genes: 1598_._334_._peg_._519

181. Acetyl-CoA:maltose O-acetyltransferase, EC 2.3.1.79
   Acetyl-CoA + Maltose → CoA + Acetyl-maltose  (cytosol)
   Genes: 1598_._334_._peg_._1943

182. isotetradecanoyl-lipoteichoic acid synthesis (n=24), unlinked, D-alanine substituted
   24 ATP + 24 D-Alanine + Isotetradecanoyllipoteichoic acid (n=24), linked, unsubstituted → 24 PPi + 24 AMP + 48 H+ + Isotetradecanoyllipoteichoic acid (n=24), linked, D-alanine substituted  (cytosol)
   Genes: 1598_._334_._peg_._1803

183. aminopeptidase, EC 3.4.13.18
   H2O + Ala-Leu → L-Alanine + L-Leucine  (cytosol)
   Genes: 1598_._334_._peg_._78 or 1598_._334_._peg_._1467

184. Secondary_alcohol:NAD+ oxidoreductase, EC 1.1.1.1
   NAD + Secondary alcohol ⇌ NADH + H+ + Ketone  (cytosol)
   Genes: 1598_._334_._peg_._1242 or 1598_._334_._peg_._2200 or 1598_._334_._peg_._2239 or 1598_._334_._peg_._430

185. myristoyl-lipoteichoic acid synthesis (n=24), linked, glucose substituted, EC 2.4.1.52
   24 UDP-glucose + Myristoyllipoteichoic acid (n=24), linked, unsubstituted ⇌ 24 UDP + Myristoyllipoteichoic acid (n=24), linked, glucose substituted  (cytosol)
   Genes: 1598_._334_._peg_._595

186. Protein biosynthesis
   → Protein biosynthesis  (cytosol)
   Genes: (1598_._334_._peg_._1100 or 1598_._334_._peg_._613) and (1598_._334_._peg_._158 or 1598_._334_._peg_._934) and 1598_._334_._peg_._1051 and 1598_._334_._peg_._1052 and 1598_._334_._peg_._1053 and 1598_._334_._peg_._1086 and 1598_._334_._peg_._1087 and 1598_._334_._peg_._1088 and 1598_._334_._peg_._1089 and 1598_._334_._peg_._1090 and 1598_._334_._peg_._1091 and 1598_._334_._peg_._1092 and 1598_._334_._peg_._1093 and 1598_._334_._peg_._1094 and 1598_._334_._peg_._1095 and 1598_._334_._peg_._1096 and 1598_._334_._peg_._1097 and 1598_._334_._peg_._1098 and 1598_._334_._peg_._1099 and 1598_._334_._peg_._1101 and 1598_._334_._peg_._1102 and 1598_._334_._peg_._1103 and 1598_._334_._peg_._1104 and 1598_._334_._peg_._1105 and 1598_._334_._peg_._1106 and 1598_._334_._peg_._1110 and 1598_._334_._peg_._1111 and 1598_._334_._peg_._1112 and 1598_._334_._peg_._1114 and 1598_._334_._peg_._1119 and 1598_._334_._peg_._1120 and 1598_._334_._peg_._1298 and 1598_._334_._peg_._1313 and 1598_._334_._peg_._1339 and 1598_._334_._peg_._1463 and 1598_._334_._peg_._1465 and 1598_._334_._peg_._1483 and 1598_._334_._peg_._1490 and 1598_._334_._peg_._1501 and 1598_._334_._peg_._1506 and 1598_._334_._peg_._1546 and 1598_._334_._peg_._1548 and 1598_._334_._peg_._155 and 1598_._334_._peg_._1550 and 1598_._334_._peg_._1557 and 1598_._334_._peg_._1587 and 1598_._334_._peg_._162 and 1598_._334_._peg_._168 and 1598_._334_._peg_._1780 and 1598_._334_._peg_._1785 and 1598_._334_._peg_._1818 and 1598_._334_._peg_._1839 and 1598_._334_._peg_._1846 and 1598_._334_._peg_._1922 and 1598_._334_._peg_._1926 and 1598_._334_._peg_._1985 and 1598_._334_._peg_._2036 and 1598_._334_._peg_._2247 and 1598_._334_._peg_._2248 and 1598_._334_._peg_._26 and 1598_._334_._peg_._267 and 1598_._334_._peg_._313 and 1598_._334_._peg_._314 and 1598_._334_._peg_._345 and 1598_._334_._peg_._393 and 1598_._334_._peg_._683 and 1598_._334_._peg_._684 and 1598_._334_._peg_._696 and 1598_._334_._peg_._699 and 1598_._334_._peg_._740 and 1598_._334_._peg_._741 and 1598_._334_._peg_._751 and 1598_._334_._peg_._925 and 1598_._334_._peg_._941 and 1598_._334_._peg_._942

187. isohexadecanoyl-Diacylglycerol kinase, EC 2.7.1.107
   ATP + 1,2-Diisohexadecanoyl-sn-glycerol ⇌ ADP + 1,2-diisohexadecanoyl-sn-glycerol 3-phosphate  (cytosol)
   Genes: 1598_._334_._peg_._687

188. isohexadecanoyl-phosphatidate cytidylyltransferase, EC 2.7.7.41
   CTP + 1,2-diisohexadecanoyl-sn-glycerol 3-phosphate ⇌ PPi + H+ + CDP-1,2-diisohexadecanoylglycerol  (cytosol)
   Genes: 1598_._334_._peg_._350

189. palmitoyl-lipoteichoic acid synthesis (n=24), unlinked, D-alanine substituted
   24 ATP + 24 D-Alanine + Palmitoyllipoteichoic acid (n=24), linked, unsubstituted → 24 PPi + 24 AMP + 48 H+ + Palmitoyllipoteichoic acid (n=24), linked, D-alanine substituted  (cytosol)
   Genes: 1598_._334_._peg_._1803

190. isohexadecanoyl-lipoteichoic acid synthesis (n=24), unlinked, D-alanine substituted
   24 ATP + 24 D-Alanine + Isohexadecanoyllipoteichoic acid (n=24), linked, unsubstituted → 24 PPi + 24 AMP + 48 H+ + Isohexadecanoyllipoteichoic acid (n=24), linked, D-alanine substituted  (cytosol)
   Genes: 1598_._334_._peg_._1803

191. Maltodextrin glucosidase (dextrin)
   5 H2O + Dextrin → 6 D-Glucose  (cytosol)
   Genes: 1598_._334_._peg_._592

192. anteisopentadecanoyl-lipoteichoic acid synthesis (n=24), linked, glucose substituted, EC 2.4.1.52
   24 UDP-glucose + Anteisopentadecanoyllipoteichoic acid (n=24), linked, unsubstituted ⇌ 24 UDP + Anteisopentadecanoyllipoteichoic acid (n=24), linked, glucose substituted  (cytosol)
   Genes: 1598_._334_._peg_._595

193. UDPglucosamine 4-epimerase, EC 5.1.3.16
   UDP-glucosamine ⇌ UDP-galactosamine  (cytosol)
   Genes: 1598_._334_._peg_._448

194. O-Acylcarnitine acylhydrolase, EC 3.1.1.28
   H2O + O-Acylcarnitine ⇌ Carboxylic acid + H+ + Carnitine  (cytosol)
   Genes: 1598_._334_._peg_._246

195. rxn07056, EC 3.5.1.1, 3.5.1.12, 3.5.1.19
   H2O + Amide ⇌ NH3 + Carboxylic acid  (cytosol)
   Genes: 1598_._334_._peg_._694

196. ATP:erythritol 4-phosphotransferase, EC 2.7.1.27
   ATP + Phycite ⇌ ADP + D-Erythritol 4-phosphate  (cytosol)
   Genes: 1598_._334_._peg_._1126

197. 3-Oxooctodecanoyl-ACP:malonyl-[acyl-carrier-protein] C-acyltransferase (decarboxylating), EC 2.3.1.0
   hexadecanoyl-acp + Malonyl-acyl-carrierprotein- → CO2 + ACP + 3-Oxooctodecanoyl-ACP  (cytosol)
   Genes: (1598_._334_._peg_._857 or 1598_._334_._peg_._858) and 1598_._334_._peg_._853

198. rxn04132
   H2O + 5-Hydroxyisourate → CO2 + H+ + (R)-Allantoin  (cytosol)

199. ATP:viomycin O-phosphotransferase, EC 2.7.1.103
   ATP + Viomycin ⇌ ADP + H+ + O-Phosphoviomycin  (cytosol)
   Genes: 1598_._334_._peg_._687

200. anteisopentadecanoyl-Diacylglycerol kinase, EC 2.7.1.107
   ATP + 1,2-Dianteisopentadecanoyl-sn-glycerol ⇌ ADP + 1,2-dianteisopentadecanoyl-sn-glycerol 3-phosphate  (cytosol)
   Genes: 1598_._334_._peg_._687

201. anteisopentadecanoyl-phosphatidate cytidylyltransferase, EC 2.7.7.41
   CTP + 1,2-dianteisopentadecanoyl-sn-glycerol 3-phosphate ⇌ PPi + H+ + CDP-1,2-dianteisopentadecanoylglycerol  (cytosol)
   Genes: 1598_._334_._peg_._350

202. anteisopentadecanoyl-lipoteichoic acid synthesis (n=24), unlinked, D-alanine substituted
   24 ATP + 24 D-Alanine + Anteisopentadecanoyllipoteichoic acid (n=24), linked, unsubstituted → 24 PPi + 24 AMP + 47 H+ + Anteisopentadecanoyllipoteichoic acid (n=24), linked, D-alanine substituted  (cytosol)
   Genes: 1598_._334_._peg_._1803

203. Se-Adenosylselenohomocysteine hydrolase, EC 3.3.1.1
   H2O + Se-Adenosylselenohomocysteine ⇌ Adenosine + Selenohomocysteine  (cytosol)
   Genes: 1598_._334_._peg_._114

204. L-Serine hydro-lyase (adding homocysteine), EC 4.2.1.22
   L-Serine + Selenohomocysteine ⇌ H2O + Selenocystathionine  (cytosol)
   Genes: 1598_._334_._peg_._1191

205. ATP:protein-L-histidine N(pi)-phosphotransferase, EC 2.7.13.1
   ATP + Protein histidine ⇌ ADP + H+ + Protein N-pros-phosphohistidine  (cytosol)
   Genes: 1598_._334_._peg_._1733 or 1598_._334_._peg_._53

206. isotetradecanoyl-lipoteichoic acid synthesis (n=24), linked, glucose substituted, EC 2.4.1.52
   24 UDP-glucose + Isotetradecanoyllipoteichoic acid (n=24), linked, unsubstituted ⇌ 24 UDP + Isotetradecanoyllipoteichoic acid (n=24), linked, glucose substituted  (cytosol)
   Genes: 1598_._334_._peg_._595

207. rxn06750, EC 2.4.99.8
   CMP-N-acetylneuraminate + GM2 ⇌ CMP + H+ + GD2  (cytosol)
   Genes: 1598_._334_._peg_._1474

208. 4-methyl-trans-pent-2-enoyl-ACP:NAD+ oxidoreductase (A-specific), EC 1.3.1.0
   NADH + H+ + 4-methyl-trans-pent-2-enoyl-ACP → NAD + 4-methyl-pentanoyl-ACP  (cytosol)
   Genes: 1598_._334_._peg_._845 or 1598_._334_._peg_._846

209. 4-methyl-pentanoyl-ACP:malonyl-[acyl-carrier-protein] C-acyltransferase (decarboxylating), EC 2.3.1.0
   Malonyl-acyl-carrierprotein- + 4-methyl-pentanoyl-ACP → CO2 + ACP + 6-methyl-3-oxo-heptanoyl-ACP  (cytosol)
   Genes: (1598_._334_._peg_._857 or 1598_._334_._peg_._858) and 1598_._334_._peg_._853

210. 12-methyl-trans-tridec-2-enoyl-ACP:NAD+ oxidoreductase (A-specific), EC 1.3.1.0
   NADH + H+ + 12-methyl-trans-tridec-2-enoyl-ACP → NAD + 12-methyl-tridecanoyl-ACP  (cytosol)
   Genes: 1598_._334_._peg_._845 or 1598_._334_._peg_._846

211. 12-methyl-tridecanoyl-ACP:malonyl-[acyl-carrier-protein] C-acyltransferase (decarboxylating), EC 2.3.1.0
   Malonyl-acyl-carrierprotein- + 12-methyl-tridecanoyl-ACP → CO2 + ACP + 14-methyl-3-oxo-pentadecanoyl-ACP  (cytosol)
   Genes: (1598_._334_._peg_._857 or 1598_._334_._peg_._858) and 1598_._334_._peg_._853

212. [Protein]-L-serine epimerase, EC 5.1.1.16
   Protein serine ⇌ [Protein]-D-serine  (cytosol)
   Genes: 1598_._334_._peg_._34

213. CMP-N-acetylneuraminate:alpha-N-acetylneuraminyl-2,3-beta-D-galactoside alpha-2,8-N-acetylneuraminyltransferase, EC 2.4.99.8
   CMP-N-acetylneuraminate + alpha-N-Acetylneuraminyl-2,3-beta-D-galactosyl-R ⇌ CMP + H+ + alpha-N-Acetylneuraminyl-2,8-alpha-N-acetylneuraminyl-2,3-beta-D- galactosyl-R  (cytosol)
   Genes: 1598_._334_._peg_._1474

214. isohexadecanoyl-lipoteichoic acid synthesis (n=24), linked, glucose substituted, EC 2.4.1.52
   24 UDP-glucose + Isohexadecanoyllipoteichoic acid (n=24), linked, unsubstituted ⇌ 24 UDP + Isohexadecanoyllipoteichoic acid (n=24), linked, glucose substituted  (cytosol)
   Genes: 1598_._334_._peg_._595

215. Lysolecithin 2,3-acylmutase, EC 5.4.1.1
   3-Lysolecithin ⇌ 2-Lysolecithin  (cytosol)
   Genes: 1598_._334_._peg_._2161 or 1598_._334_._peg_._578

216. 3-Hydroxy-2-methylpropanoate:NAD+ oxidoreductase, EC 1.1.1.31
   NAD + 3-Hydroxyisobutyrate ⇌ NADH + H+ + 3-Oxo-2-methylpropanoate  (cytosol)
   Genes: 1598_._334_._peg_._2029

217. Dihydrolipoamide:NAD+ oxidoreductase, EC 1.8.1.4
   NAD + Dihydrolipoamide ⇌ NADH + H+ + Lipoamide  (cytosol)
   Genes: 1598_._334_._peg_._300 or 1598_._334_._peg_._646

218. diacylglycerol kinase (n-C12:0), EC 2.7.1.107
   ATP + 1,2-Diacyl-sn-glycerol didodecanoyl ⇌ ADP + 1,2-didodecanoyl-sn-glycerol 3-phosphate  (cytosol)
   Genes: 1598_._334_._peg_._687

219. CDP-diacylglycerol synthetase (n-C12:0), EC 2.7.7.41
   CTP + 1,2-didodecanoyl-sn-glycerol 3-phosphate ⇌ PPi + H+ + CDP-1,2-didodecanoylglycerol  (cytosol)
   Genes: 1598_._334_._peg_._350

220. glucosyltransferase III (LPS core synthesis)
   UDP-glucose + glucosyl-galactosyl-glucosyl-inner core oligosaccharide lipid A ⇌ UDP + glucosyl-glucosyl-galactosyl-glucosyl-inner core oligosaccharide lipid A  (cytosol)
   Genes: 1598_._334_._peg_._806

221. 8-methyl-trans-non-2-enoyl-ACP:NAD+ oxidoreductase (A-specific), EC 1.3.1.0
   NADH + H+ + 8-methyl-trans-non-2-enoyl-ACP → NAD + 8-methyl-nonanoyl-ACP  (cytosol)
   Genes: 1598_._334_._peg_._845 or 1598_._334_._peg_._846

222. 8-methyl-nonanoyl-ACP:malonyl-[acyl-carrier-protein] C-acyltransferase (decarboxylating), EC 2.3.1.0
   Malonyl-acyl-carrierprotein- + 8-methyl-nonanoyl-ACP → CO2 + ACP + 10-methyl-3-oxo-undecanoyl-ACP  (cytosol)
   Genes: (1598_._334_._peg_._857 or 1598_._334_._peg_._858) and 1598_._334_._peg_._853

223. Undecaprenyl-diphospho-N-acetylmuramoyl-(N-acetylglucosamine)-, EC 6.3.1.2
   ATP + NH3 + Undecaprenyl-diphospho-N-acetylmuramoyl--N-acetylglucosamine-L-ala-D-glu-meso-2-6-diaminopimeloyl-D-ala-D-ala → ADP + Phosphate + H+ + Undecaprenyl-diphospho-N-acetylmuramoyl-(N-acetylglucosamine)-L-alanyl-D-glutaminyl-meso-2,6-diaminopimeloyl-D-alanyl-D-alanine  (cytosol)
   Genes: 1598_._334_._peg_._926

224. adenylate kinase (Inorganic triphosphate)
   AMP + Triphosphate ⇌ ADP + PPi  (cytosol)
   Genes: 1598_._334_._peg_._1108

225. rxn04133
   H2O + 5-Hydroxyisourate → CO2 + H+ + Allantoin  (cytosol)

226. Acetamide amidohydrolase, EC 3.5.1.4
   H2O + Acetamide → NH3 + Acetate  (cytosol)
   Genes: 1598_._334_._peg_._455

227. hydrogen peroxide reductase (thioredoxin), EC 1.11.1.-
   H2O2 + trdrd → 2 H2O + trdox  (cytosol)
   Genes: Thioredoxin or Thioredoxin

228. trans-Octodec-2-enoyl-ACP:NAD+ oxidoreductase (A-specific), EC 1.3.1.0
   NADH + H+ + trans-Octodec-2-enoyl-ACP → NAD + Octodecanoyl-ACP  (cytosol)
   Genes: 1598_._334_._peg_._845 or 1598_._334_._peg_._846

229. isotetradecanoyl-Diacylglycerol kinase, EC 2.7.1.107
   ATP + 1,2-Diisotetradecanoyl-sn-glycerol ⇌ ADP + 1,2-diisotetradecanoyl-sn-glycerol 3-phosphate  (cytosol)
   Genes: 1598_._334_._peg_._687

230. isotetradecanoyl-phosphatidate cytidylyltransferase, EC 2.7.7.41
   CTP + 1,2-diisotetradecanoyl-sn-glycerol 3-phosphate ⇌ PPi + H+ + CDP-1,2-diisotetradecanoylglycerol  (cytosol)
   Genes: 1598_._334_._peg_._350

231. rxn06759, EC 2.4.99.8
   CMP-N-acetylneuraminate + GM1 ⇌ CMP + H+ + GD1b  (cytosol)
   Genes: 1598_._334_._peg_._1474

232. diacylglycerol kinase (n-C14:0), EC 2.7.1.107
   ATP + 1,2-Diacyl-sn-glycerol ditetradecanoyl ⇌ ADP + 1,2-ditetradecanoyl-sn-glycerol 3-phosphate  (cytosol)
   Genes: 1598_._334_._peg_._687

233. CDP-diacylglycerol synthetase (n-C14:0), EC 2.7.7.41
   CTP + 1,2-ditetradecanoyl-sn-glycerol 3-phosphate ⇌ PPi + H+ + CDP-1,2-ditetradecanoylglycerol  (cytosol)
   Genes: 1598_._334_._peg_._350

234. 2-dehydropantoate formaldehyde-lyase (3-methyl-2-oxobutanoate-forming), EC 2.1.2.11, 4.1.2.12
   2-Dehydropantoate ⇌ Formaldehyde + 3-Methyl-2-oxobutanoate  (cytosol)
   Genes: 1598_._334_._peg_._1989

235. formaldehyde:NAD+ oxidoreductase (mycothiol-formylating), EC 1.2.1.-, 1.2.1.66
   NAD + Formaldehyde + Mycothiol ⇌ NADH + H+ + S-Formylmycothiol  (cytosol)
   Genes: 1598_._334_._peg_._287

236. diacylglycerol kinase (n-C16:1), EC 2.7.1.107
   ATP + 1,2-Diacyl-sn-glycerol dihexadec-9-enoyl ⇌ ADP + 1,2-dihexadec-9-enoyl-sn-glycerol 3-phosphate  (cytosol)
   Genes: 1598_._334_._peg_._687

237. CDP-diacylglycerol synthetase (n-C16:1), EC 2.7.7.41
   CTP + 1,2-dihexadec-9-enoyl-sn-glycerol 3-phosphate ⇌ PPi + H+ + CDP-1,2-dihexadec-9-enoylglycerol  (cytosol)
   Genes: 1598_._334_._peg_._350

238. isoheptadecanoyl-UDP-glucosyltransferase (monoglucosyl)
   UDP-glucose + 1,2-Diisoheptadecanoyl-sn-glycerol → UDP + Monoglucosyl-1,2 diisoheptadecanoylglycerol  (cytosol)

239. isoheptadecanoyl-UDP-glucosyltransferase (diglucosyl)
   UDP-glucose + Monoglucosyl-1,2 diisoheptadecanoylglycerol → UDP + Diglucosyl-1,2 diisoheptadecanoylglycerol  (cytosol)

240. isoheptadecanoyl-lipoteichoic acid synthesis (n=24), linked, unsubstituted, EC 2.7.8.12
   24 CDPglycerol + Diglucosyl-1,2 diisoheptadecanoylglycerol → 24 CMP + 24 H+ + Isoheptadecanoyllipoteichoic acid (n=24), linked, unsubstituted  (cytosol)

241. isoheptadecanoyl-lipoteichoic acid synthesis (n=24), linked, glucose substituted, EC 2.4.1.52
   24 UDP-glucose + Isoheptadecanoyllipoteichoic acid (n=24), linked, unsubstituted ⇌ 24 UDP + Isoheptadecanoyllipoteichoic acid (n=24), linked, glucose substituted  (cytosol)
   Genes: 1598_._334_._peg_._595

242. isoheptadecanoyl-lipoteichoic acid synthesis (n=24), unlinked, D-alanine substituted
   24 ATP + 24 D-Alanine + Isoheptadecanoyllipoteichoic acid (n=24), linked, unsubstituted → 24 PPi + 24 AMP + 48 H+ + Isoheptadecanoyllipoteichoic acid (n=24), linked, D-alanine substituted  (cytosol)
   Genes: 1598_._334_._peg_._1803

243. isoheptadecanoyl-lipoteichoic acid synthesis (n=24), linked, N-acetylglucosamine substituted, EC 2.7.8.-
   24 UDP-N-acetylglucosamine + Isoheptadecanoyllipoteichoic acid (n=24), linked, unsubstituted → 24 UDP + Isoheptadecanoyllipoteichoic acid (n=24), linked, N-acetyl-D-glucosamine  (cytosol)

244. acyl-CoA dehydrogenase (isovaleryl-CoA), EC 1.3.99.10
   NADH + H+ + Dimethylacryloyl-CoA → NAD + Isovaleryl-CoA  (cytosol)

245. stearoyl-UDP-glucosyltransferase (monoglucosyl)
   UDP-glucose + 1,2-Diacyl-sn-glycerol dioctadecanoyl → UDP + Monoglucosyl-1,2 distearoylglycerol  (cytosol)

246. stearoyl-UDP-glucosyltransferase (diglucosyl)
   UDP-glucose + Monoglucosyl-1,2 distearoylglycerol → UDP + Diglucosyl-1,2 distearoylglycerol  (cytosol)

247. stearoyl-lipoteichoic acid synthesis (n=24), linked, unsubstituted, EC 2.7.8.12
   24 CDPglycerol + Diglucosyl-1,2 distearoylglycerol → 24 CMP + 24 H+ + Stearoyllipoteichoic acid (n=24), linked, unsubstituted  (cytosol)

248. stearoyl-lipoteichoic acid synthesis (n=24), linked, glucose substituted, EC 2.4.1.52
   24 UDP-glucose + Stearoyllipoteichoic acid (n=24), linked, unsubstituted ⇌ 24 UDP + Stearoyllipoteichoic acid (n=24), linked, glucose substituted  (cytosol)
   Genes: 1598_._334_._peg_._595

249. stearoyl-lipoteichoic acid synthesis (n=24), unlinked, D-alanine substituted
   24 ATP + 24 D-Alanine + Stearoyllipoteichoic acid (n=24), linked, unsubstituted → 24 PPi + 24 AMP + 48 H+ + Stearoyllipoteichoic acid (n=24), linked, D-alanine substituted  (cytosol)
   Genes: 1598_._334_._peg_._1803

250. stearoyl-lipoteichoic acid synthesis (n=24), linked, N-acetylglucosamine substituted, EC 2.7.8.-
   24 UDP-N-acetylglucosamine + Stearoyllipoteichoic acid (n=24), linked, unsubstituted → 24 UDP + Stearoyllipoteichoic acid (n=24), linked, N-acetyl-D-glucosamine  (cytosol)

251. Adenosine 3',5'-bisphosphate 3'-phosphohydrolase, EC 3.1.3.7
   H2O + Adenosine 3-5-bisphosphate → Phosphate + AMP  (cytosol)

252. anteisoheptadecanoyl-UDP-glucosyltransferase (monoglucosyl)
   UDP-glucose + 1,2-Dianteisoheptadecanoyl-sn-glycerol → UDP + Monoglucosyl-1,2 dianteisoheptadecanoylglycerol  (cytosol)

253. anteisoheptadecanoyl-UDP-glucosyltransferase (diglucosyl)
   UDP-glucose + Monoglucosyl-1,2 dianteisoheptadecanoylglycerol → UDP + Diglucosyl-1,2 dianteisoheptadecanoylglycerol  (cytosol)

254. anteisoheptadecanoyl-lipoteichoic acid synthesis (n=24), linked, unsubstituted, EC 2.7.8.12
   24 CDPglycerol + Diglucosyl-1,2 dianteisoheptadecanoylglycerol → 24 CMP + 24 H+ + Anteisoheptadecanoyllipoteichoic acid (n=24), linked, unsubstituted  (cytosol)

255. anteisoheptadecanoyl-lipoteichoic acid synthesis (n=24), linked, glucose substituted, EC 2.4.1.52
   24 UDP-glucose + Anteisoheptadecanoyllipoteichoic acid (n=24), linked, unsubstituted ⇌ 24 UDP + Anteisoheptadecanoyllipoteichoic acid (n=24), linked, glucose substituted  (cytosol)
   Genes: 1598_._334_._peg_._595

256. anteisoheptadecanoyl-lipoteichoic acid synthesis (n=24), unlinked, D-alanine substituted
   24 ATP + 24 D-Alanine + Anteisoheptadecanoyllipoteichoic acid (n=24), linked, unsubstituted → 24 PPi + 24 AMP + 48 H+ + Anteisoheptadecanoyllipoteichoic acid (n=24), linked, D-alanine substituted  (cytosol)
   Genes: 1598_._334_._peg_._1803

257. anteisoheptadecanoyl-lipoteichoic acid synthesis (n=24), linked, N-acetylglucosamine substituted, EC 2.7.8.-
   24 UDP-N-acetylglucosamine + Anteisoheptadecanoyllipoteichoic acid (n=24), linked, unsubstituted → 24 UDP + Anteisoheptadecanoyllipoteichoic acid (n=24), linked, N-acetyl-D-glucosamine  (cytosol)

258. CDP-glycerol:poly(glycerophosphate) glycerophosphotransferase, EC 2.7.8.12
   45 CDPglycerol + N-Acetyl-beta-D-mannosaminyl-1,4-N-acetyl-D- glucosaminyldiphosphoundecaprenol → 45 CMP + 45 H+ + Prenol-45n teichoic acid  (cytosol)

259. Poly(glycerol-phosphate) alpha-glucosyltransferase, EC 2.4.1.52
   45 UDP-glucose + Prenol-45n teichoic acid ⇌ 45 UDP + Prenol-45n teichoic acid-glucose substituted  (cytosol)
   Genes: 1598_._334_._peg_._595

260. D-alanine-poly(phosphoribitol) ligase, EC 6.1.1.13
   45 ATP + 45 D-Alanine + Prenol-45n teichoic acid → 45 PPi + 45 AMP + 90 H+ + Prenol-45n teichoic acid-alanine substituted  (cytosol)
   Genes: 1598_._334_._peg_._1800 and 1598_._334_._peg_._1801 and 1598_._334_._peg_._1803

261. Lysophospholipase L1 (2-acylglycerophosphoglycerol, n-C18:0) (periplasm), EC 3.1.1.5
   H+ + ocdca + Glycerophosphoglycerol → H2O + 1-Acyl-sn-glycero-3-phosphoglycerol octadecanoyl  (cytosol)

262. Phospholipase A2 (phosphatidylglycerol, n-C18:0) (periplasm), EC 3.1.1.4
   H+ + ocdca + 1-Acyl-sn-glycero-3-phosphoglycerol octadecanoyl → H2O + Phosphatidylglycerol dioctadecanoyl  (cytosol)

263. stearoyl-cardiolipin synthase
   2 Phosphatidylglycerol dioctadecanoyl → Glycerol + Stearoylcardiolipin (B. subtilis)  (cytosol)

264. trans-hexaprenyltranstransferase, EC 2.5.1.-, 2.5.1.30
   Isopentenyldiphosphate + all-trans-Hexaprenyl diphosphate → PPi + H+ + all-trans-Heptaprenyl diphosphate  (cytosol)

265. rxn12008, EC 2.5.1.-
   Isopentenyldiphosphate + all-trans-Heptaprenyl diphosphate → PPi + H+ + Farnesylfarnesylgeraniol  (cytosol)

266. 2-octaprenylphenol hydroxylase
   O2 + 2 2-Octaprenylphenol → 2 2-Octaprenyl-6-hydroxyphenol  (cytosol)

267. (S)-2-methylbutanoyl-CoA:oxygen 2,3-oxidoreductase, EC 1.3.99.2
   2 H2O + 2 Tiglyl-CoA → O2 + 2 2-Methylbutyryl-CoA  (cytosol)

268. 2-octaprenyl-6-methoxyphenol hydroxylase
   O2 + 2-Octaprenyl-6-methoxyphenol → H2O + 2-Octaprenyl-6-methoxy-1,4-benzoquinone  (cytosol)

269. TECA4S
   H2O + 30 UDP-glucose + 30 UDP-N-acetyl-D-galactosamine → 30 UDP + 30 H+ + 30 UMP + tcam  (cytosol)

270. Lysophospholipase L2 (2-acylglycerophosphoethanolamine, n-C18:0), EC 3.1.1.5
   H+ + Glycerophosphoethanolamine + ocdca → H2O + 2-Acyl-sn-glycero-3-phosphoethanolamine (n-C18:0)  (cytosol)

271. Phospholipase A1 (phosphatidylethanolamine, n-C18:0) (periplasm), EC 3.1.1.32
   H+ + ocdca + 2-Acyl-sn-glycero-3-phosphoethanolamine (n-C18:0) → H2O + phosphatidylethanolamine dioctadecanoyl  (cytosol)

272. biotin-carboxyl-carrier-protein:carbon-dioxide ligase (ADP-forming), EC 6.3.4.14
   ATP + H2CO3 + Holo-[carboxylase] ⇌ ADP + Phosphate + H+ + Carboxybiotin-carboxyl-carrier protein  (cytosol)
   Genes: (1598_._334_._peg_._849 or 1598_._334_._peg_._850) and 1598_._334_._peg_._690 and 1598_._334_._peg_._852

273. Acetyl-CoA:carbon-dioxide ligase (ADP-forming), EC 6.4.1.2
   Acetyl-CoA + Carboxybiotin-carboxyl-carrier protein → Malonyl-CoA + Holo-[carboxylase]  (cytosol)
   Genes: 1598_._334_._peg_._847 and 1598_._334_._peg_._848

274. NADH dehydrogenase (menaquinone-8 & 0 protons), EC 1.6.5.3
   NADH + H+ + Menaquinone 8 → NAD + Menaquinol 8  (cytosol)
   Genes: 1598_._334_._peg_._1917

275. L-Lactate dehydrogenase (menaquinone), EC 1.1.2.3
   L-Lactate + Menaquinone 8 → Pyruvate + Menaquinol 8  (cytosol)
   Genes: 1598_._334_._peg_._1589 or 1598_._334_._peg_._422 or 1598_._334_._peg_._667 or 1598_._334_._peg_._708 or 1598_._334_._peg_._777 or 1598_._334_._peg_._87

276. S-Adenosyl-L-methionine:unsaturated-phospholipid methyltransferase (methenylating), EC 2.1.1.16
   S-Adenosyl-L-methionine + Phospholipid olefinic fatty acid ⇌ S-Adenosyl-homocysteine + H+ + Phospholipid methylene fatty acid  (cytosol)
   Genes: 1598_._334_._peg_._610

277. S-adenosylmethione:2-demthylmenaquinone methyltransferase (menaquinone 7)
   S-Adenosyl-homocysteine + H+ + Menaquinone 7 → S-Adenosyl-L-methionine + 2dmmq7  (cytosol)

278. S-adenosylmethione:2-demethylmenaquinone methyltransferase
   S-Adenosyl-L-methionine + 2-Demethylmenaquinone 8 → S-Adenosyl-homocysteine + H+ + Menaquinone 8  (cytosol)

279. 1,4-dihydroxy-2-naphthoate octaprenyltransferase
   NADH + CO2 + PPi + H+ + 2dmmq7 → NAD + 1-4-Dihydroxy-2-naphthoate + all-trans-Heptaprenyl diphosphate  (cytosol)